# One carbon pool by folate - Rhodococcus sp. NJ-530
KEGG pathway rhon00670
Organism: Rhodococcus sp. NJ-530 (Prokaryotes > Bacteria > Actinomycetota > Rhodococcus)
Projected from a reference pathway through KEGG orthologs, so not all of it need apply to this organism.
Only part of this genome's gene assignments is listed here.
Class: Metabolism > Metabolism of cofactors and vitamins

Reactions
- 5-Methyltetrahydrofolate <=> Tetrahydrofolate. 5-Methyltetrahydrofolate + L-Homocysteine <=> Tetrahydrofolate + L-Methionine (R00946, EC 2.1.1.13). Catalysed by 5-methyltetrahydrofolate--homocysteine methyltransferase: metH (EHW12_15500).
- Tetrahydrofolate <=> 5,10-Methylenetetrahydrofolate. [Protein]-S8-aminomethyldihydrolipoyllysine + Tetrahydrofolate <=> Dihydrolipoylprotein + 5,10-Methylenetetrahydrofolate + Ammonia (R04125, EC 2.1.2.10). Catalysed by glycine cleavage system T protein (aminomethyltransferase): gcvT (EHW12_17430).
- 5,10-Methenyltetrahydrofolate => Folinic acid. Folinic acid <=> 5,10-Methenyltetrahydrofolate + H2O (R02300, EC 2.1.2.10). Catalysed by glycine cleavage system T protein (aminomethyltransferase): gcvT.
- 10-Formyltetrahydrofolate => Tetrahydrofolate. 10-Formyltetrahydrofolate + H2O <=> Formate + Tetrahydrofolate (R00944, EC 3.5.1.10). Catalysed by formyltetrahydrofolate deformylase: purU (EHW12_07860).
- 10-Formyltetrahydrofolate <=> Tetrahydrofolate. 10-Formyltetrahydrofolate + 1-(5'-Phosphoribosyl)-5-amino-4-imidazolecarboxamide <=> Tetrahydrofolate + 1-(5'-Phosphoribosyl)-5-formamido-4-imidazolecarboxamide (R04560, EC 2.1.2.3). Catalysed by phosphoribosylaminoimidazolecarboxamide formyltransferase / IMP cyclohydrolase: purH (EHW12_21975).

Other genes on the map
- lpdA (EHW12_07580): dihydrolipoyl dehydrogenase [K00382; EC 1.8.1.4]
- lpdA (EHW12_22810): dihydrolipoyl dehydrogenase [K00382; EC 1.8.1.4]
- lpdA (EHW12_24845): dihydrolipoyl dehydrogenase [K00382; EC 1.8.1.4]
- lpdA (EHW12_29655): dihydrolipoyl dehydrogenase [K00382; EC 1.8.1.4]
- gcvH (EHW12_15695): glycine cleavage system H protein [K02437]
